AGORA2 Escherichia coli 179100: Pyrimidine synthesis
Organism: Escherichia coli 179100
23 reactions and 20 genes.

reaction | equation | compartment | EC | gene rule | PMID
CBPS: Carbamoyl-Phosphate Synthase (Glutamine-Hydrolysing) | 2 ATP + L-glutamine + Water + Bicarbonate -> 2 ADP + Carbamoyl phosphate + L-glutamate + 2 proton + hydrogenphosphate | cytosol | 6.3.5.5 | 1125652.3.26_4.peg or 1125652.3.27_1.peg | -
ASPCT: aspartate carbamoyltransferase | L-aspartate + Carbamoyl phosphate -> N-Carbamoyl-L-aspartate + proton + hydrogenphosphate | cytosol | 2.1.3.2 | 1125652.3.1673_5.peg | -
DHORTS: Dihydroorotase | (S)-dihydroorotate + Water <-> N-Carbamoyl-L-aspartate + proton | cytosol | 3.5.2.3 | 1125652.3.1276_6.peg | -
CTPS2: CTP Synthase (Glutamine) | ATP + L-glutamine + Water + UTP -> ADP + CTP + L-glutamate + 2 proton + hydrogenphosphate | cytosol | 6.3.4.2 | 1125652.3.3141_19.peg | -
DHORD2: dihydoorotic acid dehydrogenase (quinone8) | (S)-dihydroorotate + Ubiquinone-8 -> Orotate + Ubiquinol-8 | cytosol | 1.3.5.2 | 1125652.3.1150_12.peg | -
OROTPT: Orotidine-5-phosphate pyrophosphate phosphoribosyltransferase | Orotate + 5-Phospho-alpha-D-ribose 1-diphosphate -> Orotidine 5-phosphate + Diphosphate | cytosol | 2.4.2.10 | 1125652.3.4081_13.peg | -
OMPDC: Orotidine-5-Phosphate Decarboxylase | proton + Orotidine 5-phosphate -> Carbon dioxide + UMP | cytosol | 4.1.1.23 | 1125652.3.1506_14.peg | -
DHORD5: dihydroorotic acid (menaquinone-8) | (S)-dihydroorotate + Menaquinone 8 -> Menaquinol 8 + Orotate | cytosol | 1.3.5.2 | 1125652.3.1150_12.peg | -
URIK1: Uridine Kinase (ATP:Uridine) | ATP + Uridine -> ADP + proton + UMP | cytosol | 2.7.1.213, 2.7.1.48 | EC179100_RS13825 or WP_001295424.1 or (EC179100_RS09835 or WP_000808376.1) | -
URIK10: cytidine kinase (dCTP:Cytidine) | Cytidine + dCTP -> CMP + dCDP + proton | cytosol | 2.7.1.48 | EC179100_RS13825 or (EC179100_RS09835 or WP_000808376.1) | -
URIK11: cytidine kinase (dUTP:Cytidine) | Cytidine + dUTP -> CMP + dUDP + proton | cytosol | 2.7.1.48 | EC179100_RS13825 or (EC179100_RS09835 or WP_000808376.1) | -
URIK12: cytidine kinase (dATP:Cytidine) | Cytidine + dATP -> CMP + dADP + proton | cytosol | 2.7.1.48 | EC179100_RS13825 or (EC179100_RS09835 or WP_000808376.1) | -
URIK13: cytidine kinase (dGTP:Cytidine) | Cytidine + dGTP -> CMP + dGDP + proton | cytosol | 2.7.1.48 | EC179100_RS13825 or (EC179100_RS09835 or WP_000808376.1) | -
URIK14: cytidine kinase (dTTP:Cytidine) | Cytidine + dTTP -> CMP + dTDP + proton | cytosol | 2.7.1.48 | EC179100_RS13825 or (EC179100_RS09835 or WP_000808376.1) | -
URIK2: uridine kinase (GTP:Uridine) | GTP + Uridine -> GDP + proton + UMP | cytosol | 2.7.1.48 | EC179100_RS13825 or WP_001295424.1 or (WP_000808376.1 or EC179100_RS09835) | -
URIK3: uridine kinase (ITP:Uridine) | ITP(3-) + Uridine -> proton + IDP(3-) + UMP | cytosol | 2.7.1.48 | EC179100_RS13825 or WP_001295424.1 or (WP_000808376.1 or EC179100_RS09835) | -
URIK4: uridine kinase (UTP:Uridine) | Uridine + UTP -> proton + UDP + UMP | cytosol | 2.7.1.48 | EC179100_RS13825 or (WP_000808376.1 or EC179100_RS09835) | -
URIK5: uridine kinase (dCTP:Uridine) | dCTP + Uridine -> dCDP + proton + UMP | cytosol | 2.7.1.48 | EC179100_RS13825 or (WP_000808376.1 or EC179100_RS09835) | -
URIK6: uridine kinase (dUTP:Uridine) | dUTP + Uridine -> dUDP + proton + UMP | cytosol | 2.7.1.48 | EC179100_RS13825 or (EC179100_RS09835 or WP_000808376.1) | -
URIK7: uridine kinase (dATP:Uridine) | dATP + Uridine -> dADP + proton + UMP | cytosol | 2.7.1.48 | EC179100_RS13825 or (WP_000808376.1 or EC179100_RS09835) | -
URIK8: uridine kinase (dGTP:Uridine) | dGTP + Uridine -> dGDP + proton + UMP | cytosol | 2.7.1.48 | EC179100_RS13825 or (WP_000808376.1 or EC179100_RS09835) | -
URIK9: uridine kinase (dTTP:Uridine) | dTTP + Uridine -> dTDP + proton + UMP | cytosol | 2.7.1.48 | EC179100_RS13825 or (EC179100_RS09835 or WP_000808376.1) | -
YUMPS: yUMP synthetase | alpha-D-Ribose 5-phosphate + uracil <-> Water + Pseudouridine 5-phosphate | cytosol | 4.2.1.70 | (EC179100_RS07855 and EC179100_RS12645) or (EC179100_RS18350 and EC179100_RS10695 and EC179100_RS18110 and EC179100_RS13280 and EC179100_RS24110 and EC179100_RS17510) | -

Genes: 1125652.3.1673_5.peg, 1125652.3.26_4.peg, 1125652.3.27_1.peg, 1125652.3.3141_19.peg, 1125652.3.1150_12.peg, 1125652.3.1276_6.peg, 1125652.3.1506_14.peg, 1125652.3.4081_13.peg, EC179100_RS13825, WP_001295424.1, EC179100_RS09835, WP_000808376.1, EC179100_RS07855, EC179100_RS12645, EC179100_RS18350, EC179100_RS10695, EC179100_RS18110, EC179100_RS13280, EC179100_RS24110, EC179100_RS17510